blankName (kaist-sbml/BtaSBML2964): Keratan sulfate biosynthesis
Organism: Homo sapiens
59 reactions and 22 genes.

1. MAR07335, EC 2.4.99.6
   CMP-N-acetylneuraminate + l2fn2m2masn → CMP + H+ + keratan sulfate I biosynthesis, precursor 1  (Golgi apparatus)
   Genes: ST3GAL4 or ST3GAL3

2. MAR07336
   keratan sulfate I biosynthesis, precursor 1 + UDP-N-acetylglucosamine → H+ + keratan sulfate I biosynthesis, precursor 2 + UDP  (Golgi apparatus)
   Genes: B3GNT7 or B3GNT2 or B4GAT1 or QTGAL or B3GNT4 or B3GNT8 or B3GNT3

3. MAR07337
   keratan sulfate I biosynthesis, precursor 2 + UDP-galactose → H+ + keratan sulfate I biosynthesis, precursor 3 + UDP  (Golgi apparatus)
   Genes: B4GALT1 or B4GALT2 or B4GALT5 or B4GALT3

4. MAR07338
   keratan sulfate I biosynthesis, precursor 3 + UDP-N-acetylglucosamine → H+ + keratan sulfate I biosynthesis, precursor 4 + UDP  (Golgi apparatus)
   Genes: B3GNT7 or B3GNT2 or B4GAT1 or QTGAL or B3GNT4 or B3GNT8 or B3GNT3

5. MAR07339, EC 2.8.2.-
   keratan sulfate I biosynthesis, precursor 4 + PAPS → H+ + keratan sulfate I biosynthesis, precursor 5 + PAP  (Golgi apparatus)
   Genes: CHST5 or CHST4 or CHST2 or CHST6

6. MAR07340
   keratan sulfate I biosynthesis, precursor 5 + UDP-galactose → H+ + keratan sulfate I biosynthesis, precursor 6 + UDP  (Golgi apparatus)
   Genes: B4GALT1 or B4GALT2 or B4GALT5 or B4GALT3

7. MAR07341
   keratan sulfate I biosynthesis, precursor 6 + UDP-N-acetylglucosamine → H+ + keratan sulfate I biosynthesis, precursor 7 + UDP  (Golgi apparatus)
   Genes: B3GNT7 or B3GNT2 or B4GAT1 or QTGAL or B3GNT4 or B3GNT8 or B3GNT3

8. MAR07342, EC 2.8.2.-
   keratan sulfate I biosynthesis, precursor 7 + PAPS → H+ + keratan sulfate I biosynthesis, precursor 8 + PAP  (Golgi apparatus)
   Genes: CHST5 or CHST4 or CHST2 or CHST6

9. MAR07343
   keratan sulfate I biosynthesis, precursor 8 + UDP-galactose → H+ + keratan sulfate I biosynthesis, precursor 9 + UDP  (Golgi apparatus)
   Genes: B4GALT1 or B4GALT2 or B4GALT5 or B4GALT3

10. MAR07344
   keratan sulfate I biosynthesis, precursor 9 + UDP-N-acetylglucosamine → H+ + keratan sulfate I biosynthesis, precursor 10 + UDP  (Golgi apparatus)
   Genes: B3GNT7 or B3GNT2 or B4GAT1 or QTGAL or B3GNT4 or B3GNT8 or B3GNT3

11. MAR07345, EC 2.8.2.-
   keratan sulfate I biosynthesis, precursor 10 + PAPS → H+ + keratan sulfate I biosynthesis, precursor 11 + PAP  (Golgi apparatus)
   Genes: CHST5 or CHST4 or CHST2 or CHST6

12. MAR07346
   keratan sulfate I biosynthesis, precursor 11 + UDP-galactose → H+ + keratan sulfate I biosynthesis, precursor 12 + UDP  (Golgi apparatus)
   Genes: B4GALT1 or B4GALT2 or B4GALT5 or B4GALT3

13. MAR07347
   keratan sulfate I biosynthesis, precursor 12 + UDP-N-acetylglucosamine → H+ + keratan sulfate I biosynthesis, precursor 13 + UDP  (Golgi apparatus)
   Genes: B3GNT7 or B3GNT2 or B4GAT1 or QTGAL or B3GNT4 or B3GNT8 or B3GNT3

14. MAR07348, EC 2.8.2.-
   keratan sulfate I biosynthesis, precursor 13 + PAPS → H+ + keratan sulfate I biosynthesis, precursor 14 + PAP  (Golgi apparatus)
   Genes: CHST5 or CHST4 or CHST2 or CHST6

15. MAR07349
   keratan sulfate I biosynthesis, precursor 14 + UDP-galactose → H+ + keratan sulfate I biosynthesis, precursor 15 + UDP  (Golgi apparatus)
   Genes: B4GALT1 or B4GALT2 or B4GALT5 or B4GALT3

16. MAR07350
   keratan sulfate I biosynthesis, precursor 15 + UDP-N-acetylglucosamine → H+ + keratan sulfate I biosynthesis, precursor 16 + UDP  (Golgi apparatus)
   Genes: B3GNT7 or B3GNT2 or B4GAT1 or QTGAL or B3GNT4 or B3GNT8 or B3GNT3

17. MAR07351, EC 2.8.2.-
   keratan sulfate I biosynthesis, precursor 16 + PAPS → H+ + keratan sulfate I biosynthesis, precursor 17 + PAP  (Golgi apparatus)
   Genes: CHST5 or CHST4 or CHST2 or CHST6

18. MAR07352
   keratan sulfate I biosynthesis, precursor 17 + UDP-galactose → H+ + keratan sulfate I biosynthesis, precursor 18 + UDP  (Golgi apparatus)
   Genes: B4GALT1 or B4GALT2 or B4GALT5 or B4GALT3

19. MAR07353
   keratan sulfate I biosynthesis, precursor 18 + UDP-N-acetylglucosamine → H+ + keratan sulfate I biosynthesis, precursor 19 + UDP  (Golgi apparatus)
   Genes: B3GNT7 or B3GNT2 or B4GAT1 or QTGAL or B3GNT4 or B3GNT8 or B3GNT3

20. MAR07354, EC 2.8.2.-
   keratan sulfate I biosynthesis, precursor 19 + PAPS → H+ + keratan sulfate I biosynthesis, precursor 20 + PAP  (Golgi apparatus)
   Genes: CHST5 or CHST4 or CHST2 or CHST6

21. MAR07355
   keratan sulfate I biosynthesis, precursor 20 + UDP-galactose → H+ + keratan sulfate I biosynthesis, precursor 21 + UDP  (Golgi apparatus)
   Genes: B4GALT1 or B4GALT2 or B4GALT5 or B4GALT3

22. MAR07356
   keratan sulfate I biosynthesis, precursor 21 + UDP-N-acetylglucosamine → H+ + keratan sulfate I biosynthesis, precursor 22 + UDP  (Golgi apparatus)
   Genes: B3GNT7 or B3GNT2 or B4GAT1 or QTGAL or B3GNT4 or B3GNT8 or B3GNT3

23. MAR07357, EC 2.8.2.-
   keratan sulfate I biosynthesis, precursor 22 + PAPS → H+ + keratan sulfate I biosynthesis, precursor 23 + PAP  (Golgi apparatus)
   Genes: CHST5 or CHST4 or CHST2 or CHST6

24. MAR07358
   keratan sulfate I biosynthesis, precursor 23 + UDP-galactose → H+ + keratan sulfate I biosynthesis, precursor 24 + UDP  (Golgi apparatus)
   Genes: B4GALT1 or B4GALT2 or B4GALT5 or B4GALT3

25. MAR07359
   keratan sulfate I biosynthesis, precursor 24 + UDP-N-acetylglucosamine → H+ + keratan sulfate I biosynthesis, precursor 25 + UDP  (Golgi apparatus)
   Genes: B3GNT7 or B3GNT2 or B4GAT1 or QTGAL or B3GNT4 or B3GNT8 or B3GNT3

26. MAR07360, EC 2.8.2.-
   keratan sulfate I biosynthesis, precursor 25 + PAPS → H+ + keratan sulfate I biosynthesis, precursor 26 + PAP  (Golgi apparatus)
   Genes: CHST5 or CHST4 or CHST2 or CHST6

27. MAR07361
   keratan sulfate I biosynthesis, precursor 26 + UDP-galactose → H+ + keratan sulfate I biosynthesis, precursor 27 + UDP  (Golgi apparatus)
   Genes: B4GALT1 or B4GALT2 or B4GALT5 or B4GALT3

28. MAR07362
   keratan sulfate I biosynthesis, precursor 27 + UDP-N-acetylglucosamine → H+ + keratan sulfate I biosynthesis, precursor 28 + UDP  (Golgi apparatus)
   Genes: B3GNT7 or B3GNT2 or B4GAT1 or QTGAL or B3GNT4 or B3GNT8 or B3GNT3

29. MAR07363, EC 2.8.2.-
   keratan sulfate I biosynthesis, precursor 28 + PAPS → H+ + keratan sulfate I biosynthesis, precursor 29 + PAP  (Golgi apparatus)
   Genes: CHST5 or CHST4 or CHST2 or CHST6

30. MAR07364
   keratan sulfate I biosynthesis, precursor 29 + UDP-galactose → H+ + keratan sulfate I biosynthesis, precursor 30 + UDP  (Golgi apparatus)
   Genes: B4GALT1 or B4GALT2 or B4GALT5 or B4GALT3

31. MAR07365
   keratan sulfate I biosynthesis, precursor 30 + UDP-N-acetylglucosamine → H+ + keratan sulfate I biosynthesis, precursor 31 + UDP  (Golgi apparatus)
   Genes: B3GNT7 or B3GNT2 or B4GAT1 or QTGAL or B3GNT4 or B3GNT8 or B3GNT3

32. MAR07366, EC 2.8.2.-
   keratan sulfate I biosynthesis, precursor 31 + PAPS → H+ + keratan sulfate I biosynthesis, precursor 32 + PAP  (Golgi apparatus)
   Genes: CHST5 or CHST4 or CHST2 or CHST6

33. MAR07367
   keratan sulfate I biosynthesis, precursor 32 + UDP-galactose → H+ + keratan sulfate I biosynthesis, precursor 33 + UDP  (Golgi apparatus)
   Genes: B4GALT1 or B4GALT2 or B4GALT5 or B4GALT3

34. MAR07368
   keratan sulfate I biosynthesis, precursor 33 + UDP-N-acetylglucosamine → H+ + keratan sulfate I biosynthesis, precursor 34 + UDP  (Golgi apparatus)
   Genes: B3GNT7 or B3GNT2 or B4GAT1 or QTGAL or B3GNT4 or B3GNT8 or B3GNT3

35. MAR07369, EC 2.8.2.-
   keratan sulfate I biosynthesis, precursor 34 + PAPS → H+ + keratan sulfate I biosynthesis, precursor 35 + PAP  (Golgi apparatus)
   Genes: CHST5 or CHST4 or CHST2 or CHST6

36. MAR07370
   keratan sulfate I biosynthesis, precursor 35 + UDP-galactose → H+ + keratan sulfate I biosynthesis, precursor 36 + UDP  (Golgi apparatus)
   Genes: B4GALT1 or B4GALT2 or B4GALT5 or B4GALT3

37. MAR07371, EC 2.8.2.17, 2.8.2.21
   keratan sulfate I biosynthesis, precursor 36 + PAPS → H+ + keratan sulfate I + PAP  (Golgi apparatus)
   Genes: CHST3 or CHST7 or CHST1

38. MAR07442, EC 2.4.99.4
   CMP-N-acetylneuraminate + core 2 → CMP + H+ + keratan sulfate II biosynthesis, precursor 1  (Golgi apparatus)
   Genes: ST3GAL1 or ST3GAL4 or ST3GAL2

39. MAR07443
   keratan sulfate II biosynthesis, precursor 1 + UDP-galactose → H+ + keratan sulfate II biosynthesis, precursor 2 + UDP  (Golgi apparatus)
   Genes: B4GALT1 or B4GALT2 or B4GALT5 or B4GALT3

40. MAR07444
   keratan sulfate II biosynthesis, precursor 2 + UDP-N-acetylglucosamine → H+ + keratan sulfate II biosynthesis, precursor 3 + UDP  (Golgi apparatus)
   Genes: B3GNT7 or B3GNT2 or B4GAT1 or QTGAL or B3GNT4 or B3GNT8 or B3GNT3

41. MAR07445
   keratan sulfate II biosynthesis, precursor 3 + UDP-galactose → H+ + keratan sulfate II biosynthesis, precursor 4 + UDP  (Golgi apparatus)
   Genes: B4GALT1 or B4GALT2 or B4GALT5 or B4GALT3

42. MAR07446
   keratan sulfate II biosynthesis, precursor 4 + UDP-N-acetylglucosamine → H+ + keratan sulfate II biosynthesis, precursor 5 + UDP  (Golgi apparatus)
   Genes: B3GNT7 or B3GNT2 or B4GAT1 or QTGAL or B3GNT4 or B3GNT8 or B3GNT3

43. MAR07447, EC 2.8.2.-
   keratan sulfate II biosynthesis, precursor 5 + PAPS → H+ + keratan sulfate II biosynthesis, precursor 6 + PAP  (Golgi apparatus)
   Genes: CHST5 or CHST4 or CHST2 or CHST6

44. MAR07448
   keratan sulfate II biosynthesis, precursor 6 + UDP-galactose → H+ + keratan sulfate II biosynthesis, precursor 7 + UDP  (Golgi apparatus)
   Genes: B4GALT1 or B4GALT2 or B4GALT5 or B4GALT3

45. MAR07449
   keratan sulfate II biosynthesis, precursor 7 + UDP-N-acetylglucosamine → H+ + keratan sulfate II biosynthesis, precursor 8 + UDP  (Golgi apparatus)
   Genes: B3GNT7 or B3GNT2 or B4GAT1 or QTGAL or B3GNT4 or B3GNT8 or B3GNT3

46. MAR07450, EC 2.8.2.-
   keratan sulfate II biosynthesis, precursor 8 + PAPS → H+ + keratan sulfate II biosynthesis, precursor 9 + PAP  (Golgi apparatus)
   Genes: CHST5 or CHST4 or CHST2 or CHST6

47. MAR07451
   keratan sulfate II biosynthesis, precursor 9 + UDP-galactose → H+ + keratan sulfate II biosynthesis, precursor 10 + UDP  (Golgi apparatus)
   Genes: B4GALT1 or B4GALT2 or B4GALT5 or B4GALT3

48. MAR07452, EC 2.8.2.17, 2.8.2.21
   keratan sulfate II biosynthesis, precursor 10 + PAPS → H+ + keratan sulfate II (core 2-linked) + PAP  (Golgi apparatus)
   Genes: CHST3 or CHST7 or CHST1

49. MAR07471
   core 4 + 2 UDP-galactose → 2 H+ + keratan sulfate II (core 4-linked), biosynthesis, precursor 1 + 2 UDP  (Golgi apparatus)
   Genes: B4GALT1 or B4GALT2 or B4GALT5 or B4GALT3

50. MAR07472, EC 2.4.99.4
   CMP-N-acetylneuraminate + keratan sulfate II (core 4-linked), biosynthesis, precursor 1 → CMP + H+ + keratan sulfate II (core 4-linked), biosynthesis, precursor 2  (Golgi apparatus)
   Genes: ST3GAL1 or ST3GAL4 or ST3GAL2

51. MAR07473
   keratan sulfate II (core 4-linked), biosynthesis, precursor 2 + UDP-N-acetylglucosamine → H+ + keratan sulfate II (core 4-linked), biosynthesis, precursor 3 + UDP  (Golgi apparatus)
   Genes: B3GNT7 or B3GNT2 or B4GAT1 or QTGAL or B3GNT4 or B3GNT8 or B3GNT3

52. MAR07474
   keratan sulfate II (core 4-linked), biosynthesis, precursor 3 + UDP-galactose → H+ + keratan sulfate II (core 4-linked), biosynthesis, precursor 4 + UDP  (Golgi apparatus)
   Genes: B4GALT1 or B4GALT2 or B4GALT5 or B4GALT3

53. MAR07475
   keratan sulfate II (core 4-linked), biosynthesis, precursor 4 + UDP-N-acetylglucosamine → H+ + keratan sulfate II (core 4-linked), biosynthesis, precursor 5 + UDP  (Golgi apparatus)
   Genes: B3GNT7 or B3GNT2 or B4GAT1 or QTGAL or B3GNT4 or B3GNT8 or B3GNT3

54. MAR07476, EC 2.8.2.-
   keratan sulfate II (core 4-linked), biosynthesis, precursor 5 + PAPS → H+ + keratan sulfate II (core 4-linked), biosynthesis, precursor 6 + PAP  (Golgi apparatus)
   Genes: CHST5 or CHST4 or CHST2 or CHST6

55. MAR07477
   keratan sulfate II (core 4-linked), biosynthesis, precursor 6 + UDP-galactose → H+ + keratan sulfate II (core 4-linked), biosynthesis, precursor 7 + UDP  (Golgi apparatus)
   Genes: B4GALT1 or B4GALT2 or B4GALT5 or B4GALT3

56. MAR07478
   keratan sulfate II (core 4-linked), biosynthesis, precursor 7 + UDP-N-acetylglucosamine → H+ + keratan sulfate II (core 4-linked), biosynthesis, precursor 8 + UDP  (Golgi apparatus)
   Genes: B3GNT7 or B3GNT2 or B4GAT1 or QTGAL or B3GNT4 or B3GNT8 or B3GNT3

57. MAR07479, EC 2.8.2.-
   keratan sulfate II (core 4-linked), biosynthesis, precursor 8 + PAPS → H+ + keratan sulfate II (core 4-linked), biosynthesis, precursor 9 + PAP  (Golgi apparatus)
   Genes: CHST5 or CHST4 or CHST2 or CHST6

58. MAR07480
   keratan sulfate II (core 4-linked), biosynthesis, precursor 9 + UDP-galactose → H+ + keratan sulfate II (core 4-linked), biosynthesis, precursor 10 + UDP  (Golgi apparatus)
   Genes: B4GALT1 or B4GALT2 or B4GALT5 or B4GALT3

59. MAR07481, EC 2.8.2.17, 2.8.2.21
   keratan sulfate II (core 4-linked), biosynthesis, precursor 10 + PAPS → H+ + keratan sulfate II (core 4-linked) + PAP  (Golgi apparatus)
   Genes: CHST3 or CHST7 or CHST1

Genes: ST3GAL4, ST3GAL3, B3GNT7, B3GNT2, B4GAT1, QTGAL, B3GNT4, B3GNT8, B3GNT3, B4GALT1, B4GALT2, B4GALT5, B4GALT3, CHST5, CHST4, CHST2, CHST6, CHST3, CHST7, CHST1, ST3GAL1, ST3GAL2